One subsystem of KBase model GCF_000007145.1, a genome-scale metabolic model of Xanthomonas campestris pv. campestris str. ATCC 33913: 3 reactions and 3 genes.
The model file names no subsystems; reactions are grouped by the subsystem or pathway that their identifiers have in BiGG, VMH, KEGG or MetaCyc, so a group may be only a fragment of its pathway.

1. 6-Carboxyhexanoyl-CoA:L-alanine C-carboxyhexanoyltransferase (decarboxylating), EC 2.3.1.47
   L-Alanine + H+ + Pimeloyl-CoA -> CoA + CO2 + 8-Amino-7-oxononanoate  (cytosol)
   Genes: XCC0387
   KEGG R03210

2. S-Adenosyl-L-methionine:8-amino-7-oxononanoate aminotransferase, EC 2.6.1.62
   S-Adenosyl-L-methionine + 8-Amino-7-oxononanoate <-> 7-8-Diaminononanoate + S-Adenosyl-4-methylthio-2-oxobutanoate  (cytosol)
   Genes: XCC2884
   KEGG R03231

3. 7,8-Diaminononanoate:carbon-dioxide cyclo-ligase, EC 6.3.3.3
   ATP + CO2 + 7-8-Diaminononanoate -> ADP + Phosphate + 3 H+ + Dethiobiotin  (cytosol)
   Genes: XCC0587
   KEGG R03182

Genes: XCC2884, XCC0587, XCC0387

Subsystem: Biotin metabolism